A KEGG organism pathway
Organism: Campylobacter lari RM16701 (Prokaryotes > Bacteria > Campylobacterota > Campylobacter)
The steps and any description are KEGG's general ones. This genome's genes are matched to them by orthology.

Reaction sequence 1
Step 1: 5-(2-Hydroxyethyl)-4-methylthiazole => 4-Methyl-5-(2-phosphooxyethyl)thiazole. ATP + 5-(2-Hydroxyethyl)-4-methylthiazole <=> ADP + 4-Methyl-5-(2-phosphooxyethyl)thiazole (R04448, EC 2.7.1.50). Catalysed by hydroxyethylthiazole kinase: thiM (UPTC16701_1095).
Step 2: New starting compound: 4-Amino-5-hydroxymethyl-2-methylpyrimidine => 4-Amino-2-methyl-5-(phosphooxymethyl)pyrimidine. ATP + 4-Amino-5-hydroxymethyl-2-methylpyrimidine <=> ADP + 4-Amino-2-methyl-5-(phosphooxymethyl)pyrimidine (R03471, EC 2.7.1.49). Catalysed by hydroxymethylpyrimidine/phosphomethylpyrimidine kinase: thiD (UPTC16701_1096).
Step 3: 4-Amino-2-methyl-5-(phosphooxymethyl)pyrimidine => 4-Amino-5-hydroxymethyl-2-methylpyrimidine diphosphate. ATP + 4-Amino-2-methyl-5-(phosphooxymethyl)pyrimidine <=> ADP + 4-Amino-5-hydroxymethyl-2-methylpyrimidine diphosphate (R04509, EC 2.7.4.7). Catalysed by hydroxymethylpyrimidine/phosphomethylpyrimidine kinase: thiD.
Step 4: 4-Amino-5-hydroxymethyl-2-methylpyrimidine diphosphate + 4-Methyl-5-(2-phosphooxyethyl)thiazole => Thiamin monophosphate. 4-Amino-5-hydroxymethyl-2-methylpyrimidine diphosphate + 4-Methyl-5-(2-phosphooxyethyl)thiazole <=> Diphosphate + Thiamin monophosphate (R03223, EC 2.5.1.3). Catalysed by thiamine-phosphate pyrophosphorylase: thiE (UPTC16701_1094), UPTC16701_1119.

Reaction sequence 2 (genes listed for only part of it)
Step 1: Sulfur-carrier protein => Adenylyl-[sulfur-carrier protein]. Sulfur-carrier protein + ATP <=> Adenylyl-[sulfur-carrier protein] + Diphosphate (R07459, EC 2.7.7.73). Catalysed by sulfur carrier protein ThiS adenylyltransferase: thiF (UPTC16701_1122).
Step 2: Adenylyl-[sulfur-carrier protein] => Thiocarboxy-[sulfur-carrier protein]. Reaction R07461. No gene is listed for this step.
Step 3: New starting compound: L-Tyrosine => Iminoglycine. L-Tyrosine + S-Adenosyl-L-methionine + Reduced acceptor <=> Iminoglycine + 4-Cresol + 5'-Deoxyadenosine + L-Methionine + Acceptor (R10246, EC 4.1.99.19). Catalysed by 2-iminoacetate synthase: thiH (UPTC16701_1120).
Step 4: 1-Deoxy-D-xylulose 5-phosphate + Iminoglycine + Thiocarboxy-[sulfur-carrier protein] => 2-[(2R,5Z)-2-Carboxy-4-methylthiazol-5(2H)-ylidene]ethyl phosphate. 1-Deoxy-D-xylulose 5-phosphate + Iminoglycine + Thiocarboxy-[sulfur-carrier protein] <=> 2-[(2R,5Z)-2-Carboxy-4-methylthiazol-5(2H)-ylidene]ethyl phosphate + Sulfur-carrier protein + 2 H2O (R10247, EC 2.8.1.10). Catalysed by thiazole synthase: thiG (UPTC16701_1121).
Step 5: 2-[(2R,5Z)-2-Carboxy-4-methylthiazol-5(2H)-ylidene]ethyl phosphate => 2-(2-Carboxy-4-methylthiazol-5-yl)ethyl phosphate. Reaction R09977. No gene is listed for this step.
Step 6: New starting compound: Aminoimidazole ribotide => 4-Amino-2-methyl-5-(phosphooxymethyl)pyrimidine. Aminoimidazole ribotide + S-Adenosyl-L-methionine <=> 4-Amino-2-methyl-5-(phosphooxymethyl)pyrimidine + 5'-Deoxyadenosine + L-Methionine + Formate + CO (R03472, EC 4.1.99.17). Catalysed by phosphomethylpyrimidine synthase: thiC (UPTC16701_0994).
Step 7: 4-Amino-2-methyl-5-(phosphooxymethyl)pyrimidine => 4-Amino-5-hydroxymethyl-2-methylpyrimidine diphosphate. Reaction R04509 (thiD), as in step 3 of reaction sequence 1.
Step 8: 4-Amino-5-hydroxymethyl-2-methylpyrimidine diphosphate + 2-(2-Carboxy-4-methylthiazol-5-yl)ethyl phosphate => Thiamin monophosphate. 4-Amino-5-hydroxymethyl-2-methylpyrimidine diphosphate + 2-(2-Carboxy-4-methylthiazol-5-yl)ethyl phosphate <=> Thiamin monophosphate + Diphosphate + CO2 (R10712, EC 2.5.1.3). Catalysed by thiamine-phosphate pyrophosphorylase: thiE, UPTC16701_1119.
Step 9: Thiamin monophosphate => Thiamin diphosphate. ATP + Thiamin monophosphate <=> ADP + Thiamin diphosphate (R00617, EC 2.7.4.16). Catalysed by thiamine-monophosphate kinase: thiL (UPTC16701_0400).

Further reactions
* Thiamin diphosphate => Thiamin triphosphate. Thiamin diphosphate + ADP <=> Thiamin triphosphate + AMP (R11319, EC 2.7.4.3). Catalysed by adenylate kinase: adk (UPTC16701_0650).
* Thiamine => 4-Amino-5-hydroxymethyl-2-methylpyrimidine + 5-(2-Hydroxyethyl)-4-methylthiazole. Thiamine + H2O <=> 4-Amino-5-hydroxymethyl-2-methylpyrimidine + 5-(2-Hydroxyethyl)-4-methylthiazole + H+ (R02133, EC 3.5.99.2). Catalysed by thiaminase (transcriptional activator TenA): UPTC16701_0292.
* 4-Amino-5-aminomethyl-2-methylpyrimidine => 4-Amino-5-hydroxymethyl-2-methylpyrimidine. 4-Amino-5-aminomethyl-2-methylpyrimidine + H2O <=> 4-Amino-5-hydroxymethyl-2-methylpyrimidine + Ammonia (R09993, EC 3.5.99.2). Catalysed by thiaminase (transcriptional activator TenA): UPTC16701_0292.
* D-Glyceraldehyde 3-phosphate + Pyruvate => 1-Deoxy-D-xylulose 5-phosphate. Pyruvate + D-Glyceraldehyde 3-phosphate <=> 1-Deoxy-D-xylulose 5-phosphate + CO2 (R05636, EC 2.2.1.7). Catalysed by 1-deoxy-D-xylulose-5-phosphate synthase: dxs (UPTC16701_1322).
* [Enzyme]-cysteine + L-Cysteine => [Enzyme]-S-sulfanylcysteine. [Enzyme]-cysteine + L-Cysteine <=> [Enzyme]-S-sulfanylcysteine + L-Alanine (R07460, EC 2.8.1.7). Catalysed by cysteine desulfurase: iscS (UPTC16701_1453).

This pathway is Thiamine metabolism - Campylobacter lari RM16701.
KEGG pathway clr00730
Class: Metabolism > Metabolism of cofactors and vitamins

Modules complete in this genome
* Thiamine salvage pathway, HMP/HET => TMP (M00899)
